Cardiolipin Biosynthesis CL(13:0/a-13:0/19:0/i-21:0) (SMP0196145)

Organism: Homo sapiens
Category: Metabolite Pathway / Metabolic

Summary
Cardiolipin (CL) is an important component of the inner mitochondrial membrane where it constitutes about 20% of the total lipid composition. It is essential for the optimal function of numerous enzymes that are involved in mitochondrial energy metabolism (Wikipedia). Cardiolipin biosynthesis occurs mainly in the mitochondria, but there also exists an alternative synthesis route for CDP-diacylglycerol that takes place in the endoplasmic reticulum. This second route may supplement this pathway. All membrane-localized enzymes are coloured dark green in the image. First, dihydroxyacetone phosphate (or glycerone phosphate) from glycolysis is used by the cytosolic enzyme glycerol-3-phosphate dehydrogenase [NAD(+)] to synthesize sn-glycerol 3-phosphate. Second, the mitochondrial outer membrane enzyme glycerol-3-phosphate acyltransferase esterifies an acyl-group to the sn-1 position of sn-glycerol 3-phosphate to form 1-acyl-sn-glycerol 3-phosphate (lysophosphatidic acid or LPA). Third, the enzyme 1-acyl-sn-glycerol-3-phosphate acyltransferase converts LPA into phosphatidic acid (PA or 1,2-diacyl-sn-glycerol 3-phosphate) by esterifying an acyl-group to the sn-2 position of the glycerol backbone. PA is then transferred to the inner mitochondrial membrane to continue cardiolipin synthesis. Fourth, magnesium-dependent phosphatidate cytidylyltransferase catalyzes the conversion of PA into CDP-diacylglycerol. Fifth, CDP-diacylglycerol--glycerol-3-phosphate 3-phosphatidyltransferase synthesizes phosphatidylglycerophosphate (PGP). Sixth, phosphatidylglycerophosphatase and protein-tyrosine phosphatase dephosphorylates PGP to form phosphatidylglycerol (PG). Last, cardiolipin synthase catalyzes the synthesis of cardiolipin by transferring a phosphatidyl group from a second CDP-diacylglycerol to PG. It requires a divalent metal cation cofactor.

References
PMID 16678169, PMID 21173190, PMID 22409430, PMID 18238778, PMID 24549054, PMID 7772607, PMID 14702039, PMID 17974005